Pyruvate metabolism in Collinsella bouchesdurhonensis (metagenomic species pangenome msp_0970)
Subsystem of Gut microbiome atlas model msp_0970, a genome-scale metabolic model of Collinsella bouchesdurhonensis (metagenomic species pangenome msp_0970). It holds 12 reactions.
The model file names no subsystems; reactions are grouped by the subsystem or pathway that their identifiers have in BiGG, VMH, KEGG or MetaCyc, so a group may be only a fragment of its pathway.

- 2 Cytochrome c3+ + L-Lactate → Pyruvate + 2 H+ + 2 Cytochrome c2+ in the cytosol. (S)-Lactate:ferricytochrome-c 2-oxidoreductase (EC 1.1.2.3), no gene assigned.
- CoA + Pyruvate → Acetyl-CoA + Formate in the cytosol. Acetyl-CoA:formate C-acetyltransferase (EC 2.3.1.54), no gene assigned.
- NAD + L-Malate ⇌ NADH + CO2 + Pyruvate in the cytosol. (S)-Malate:NADP+ oxidoreductase(oxaloacetate-decarboxylating) (EC 1.1.1.38, 1.1.1.39, 1.1.1.40, 4.1.1.3), no gene assigned.
- NADP + L-Malate ⇌ NADPH + CO2 + Pyruvate in the cytosol. (S)-Malate:NADP+ oxidoreductase(oxaloacetate-decarboxylating) (EC 1.1.1.38, 1.1.1.39, 1.1.1.40, 4.1.1.3), no gene assigned.
- PPi + AMP + Phosphoenolpyruvate → ATP + Phosphate + Pyruvate + H+ in the cytosol. ATP:pyruvate,orthophosphate phosphotransferase (EC 2.7.9.1), no gene assigned.
- H2O + Acetylphosphate → Phosphate + Acetate + 2 H+ in the cytosol. Acetyl phosphate phosphohydrolase (EC 3.6.1.7), no gene assigned.
- H2O + CO2 + Phosphoenolpyruvate → Phosphate + Oxaloacetate + 2 H+ in the cytosol. Orthophosphate:oxaloacetate carboxyl-lyase (phosphorylating) (EC 4.1.1.31), no gene assigned.
- Oxaloacetate + H+ → CO2 + Pyruvate in the cytosol. Oxaloacetate carboxy-lyase (EC 4.1.1.3), no gene assigned.
- H2O + (R)-S-Lactoylglutathione → GSH + H+ + D-Lactate in the cytosol. S-(2-Hydroxyacyl)glutathione hydrolase (EC 3.1.2.6), no gene assigned.
- 2 Cytochrome c3+ + D-Lactate → Pyruvate + 2 H+ + 2 Cytochrome c2+ in the cytosol. (R)-Lactate:ferricytochrome-c 2-oxidoreductase (EC 1.1.2.4, 1.1.2.5), no gene assigned.
- Phosphoenolpyruvate + NDP → Pyruvate + NTP in the cytosol. NTP:pyruvate O2-phosphotransferase (EC 2.7.1.40), no gene assigned.
- NADH + H+ + 2-Oxopropanal → NAD + D-Lactaldehyde in the cytosol. (R)-Lactaldehyde:NAD+ oxidoreductase (EC 1.1.1.78, 1.1.1.79, 1.1.1.21), no gene assigned.